One subsystem of Lactobacillus plantarum strain CLP0611 (Tjmoutinho/Lactobacillus), a genome-scale metabolic model of Lactiplantibacillus plantarum: 107 reactions and 109 genes.
The model file names no subsystems; reactions are grouped by the subsystem or pathway that their identifiers have in BiGG, VMH, KEGG or MetaCyc, so a group may be only a fragment of its pathway.

1. hydrogenase (ubiquinone-8: 2 protons), EC 1.18.99.1
   2 H+ [cytosol] + H2 [cytosol] + Ubiquinone-8 [cytosol] -> 2 H+ [extracellular] + Ubiquinol-8 [cytosol]
   Genes: 1590_._386_._peg_._917

2. L-methionine R-oxide transport via ABC system
   H2O [cytosol] + ATP [cytosol] + L-methionine R-oxide [extracellular] -> ADP [cytosol] + Phosphate [cytosol] + H+ [cytosol] + L-methionine R-oxide [cytosol]
   Genes: (1590_._386_._peg_._1420 or 1590_._386_._peg_._2014) and (1590_._386_._peg_._1421 or 1590_._386_._peg_._2013)

3. Lead (Pb+2) ABC transporter
   H2O [cytosol] + ATP [cytosol] + Pb [cytosol] -> ADP [cytosol] + Phosphate [cytosol] + H+ [cytosol] + Pb [extracellular]
   Genes: 1590_._386_._peg_._2647 or 1590_._386_._peg_._2921 or 1590_._386_._peg_._2949

4. glycine transport in/out via proton symport, EC 2.A.3.1.-
   Glycine [extracellular] + H+ [extracellular] <-> Glycine [cytosol] + H+ [cytosol]
   Genes: 1590_._386_._peg_._1485 or 1590_._386_._peg_._1912 or 1590_._386_._peg_._2929

5. oligopeptide-transporting ATPase, EC 3.6.3.23, 3.A.1.5.-
   H2O [cytosol] + ATP [cytosol] + L-alanylglycine [extracellular] -> ADP [cytosol] + Phosphate [cytosol] + H+ [cytosol] + L-alanylglycine [cytosol]
   Genes: 1590_._386_._peg_._1036 or 1590_._386_._peg_._1034 or 1590_._386_._peg_._1035 or (1590_._386_._peg_._1032 or 1590_._386_._peg_._17 or 1590_._386_._peg_._178 or 1590_._386_._peg_._179 or 1590_._386_._peg_._619 or 1590_._386_._peg_._80)

6. Dipeptide transport via ABC system (ala-thr), EC 3.A.1.5.-
   H2O [cytosol] + ATP [cytosol] + ala-L-Thr-L [extracellular] -> ADP [cytosol] + Phosphate [cytosol] + H+ [cytosol] + ala-L-Thr-L [cytosol]
   Genes: 1590_._386_._peg_._1036 or 1590_._386_._peg_._1034 or 1590_._386_._peg_._1035 or (1590_._386_._peg_._1032 or 1590_._386_._peg_._17 or 1590_._386_._peg_._178 or 1590_._386_._peg_._179 or 1590_._386_._peg_._619 or 1590_._386_._peg_._80)

7. Dipeptide transport via ABC system (ala-glu), EC 3.A.1.5.-
   H2O [cytosol] + ATP [cytosol] + ala-L-glu-L [extracellular] -> ADP [cytosol] + Phosphate [cytosol] + H+ [cytosol] + ala-L-glu-L [cytosol]
   Genes: 1590_._386_._peg_._1036 or 1590_._386_._peg_._1034 or 1590_._386_._peg_._1035 or (1590_._386_._peg_._1032 or 1590_._386_._peg_._17 or 1590_._386_._peg_._178 or 1590_._386_._peg_._179 or 1590_._386_._peg_._619 or 1590_._386_._peg_._80)

8. salicin transport via PEP:Pyr PTS
   Phosphoenolpyruvate [cytosol] + Salicin [extracellular] <-> Pyruvate [cytosol] + Salicin-6P [cytosol]
   Genes: (1590_._386_._peg_._1135 or 1590_._386_._peg_._2718 or 1590_._386_._peg_._3071 or 1590_._386_._peg_._3075 or 1590_._386_._peg_._712) and (1590_._386_._peg_._2718 or 1590_._386_._peg_._3071 or 1590_._386_._peg_._3075 or 1590_._386_._peg_._712) and (1590_._386_._peg_._2718 or 1590_._386_._peg_._3071 or 1590_._386_._peg_._3075 or 1590_._386_._peg_._712) and 1590_._386_._peg_._1042

9. D-glucosamine transport via PEP:Pyr PTS
   Phosphoenolpyruvate [cytosol] + GLUM [extracellular] <-> Pyruvate [cytosol] + D-Glucosamine phosphate [cytosol]
   Genes: 1590_._386_._peg_._1042

10. D-fructose transport via PEP:Pyr PTS
   Phosphoenolpyruvate [cytosol] + D-Fructose [extracellular] <-> Pyruvate [cytosol] + D-fructose-1-phosphate [cytosol]
   Genes: 1590_._386_._peg_._1042 and 1590_._386_._peg_._1779 and 1590_._386_._peg_._1779 and 1590_._386_._peg_._1779

11. mannitol transport via PEP:Pyr PTS
   Phosphoenolpyruvate [cytosol] + D-Mannitol [extracellular] <-> Pyruvate [cytosol] + D-mannitol-1-phosphate [cytosol]
   Genes: 1590_._386_._peg_._1042 and 1590_._386_._peg_._208 and 1590_._386_._peg_._208 and 1590_._386_._peg_._210

12. maltose transport via PEP:Pyr PTS
   Phosphoenolpyruvate [cytosol] + Maltose [extracellular] <-> Pyruvate [cytosol] + maltose-6-phosphate [cytosol]
   Genes: 1590_._386_._peg_._1042

13. sucrose transport via PEP:Pyr PTS
   Phosphoenolpyruvate [cytosol] + Sucrose [extracellular] <-> Pyruvate [cytosol] + 6-Phosphosucrose [cytosol]
   Genes: (1590_._386_._peg_._166 or 1590_._386_._peg_._2825) and (1590_._386_._peg_._166 or 1590_._386_._peg_._2825) and 1590_._386_._peg_._1042

14. Galactitol transport via PEP:Pyr PTS
   Phosphoenolpyruvate [cytosol] + Dulcose [extracellular] <-> Pyruvate [cytosol] + Galactitol 1-phosphate [cytosol]
   Genes: 1590_._386_._peg_._1042 and 1590_._386_._peg_._3092 and 1590_._386_._peg_._3093

15. N-Acetyl-D-glucosamine transport via PEP:Pyr PTS
   Phosphoenolpyruvate [cytosol] + N-Acetyl-D-glucosamine [extracellular] <-> Pyruvate [cytosol] + N-Acetyl-D-glucosamine 6-phosphate [cytosol]
   Genes: (1590_._386_._peg_._2185 or 1590_._386_._peg_._2568) and (1590_._386_._peg_._2185 or 1590_._386_._peg_._2568) and 1590_._386_._peg_._1042

16. arbutin transport via PEP:Pyr PTS
   Phosphoenolpyruvate [cytosol] + Ursin [extracellular] <-> Pyruvate [cytosol] + Arbutin-6P [cytosol]
   Genes: (1590_._386_._peg_._1135 or 1590_._386_._peg_._2718 or 1590_._386_._peg_._3071 or 1590_._386_._peg_._3075 or 1590_._386_._peg_._712) and (1590_._386_._peg_._2718 or 1590_._386_._peg_._3071 or 1590_._386_._peg_._3075 or 1590_._386_._peg_._712) and (1590_._386_._peg_._2718 or 1590_._386_._peg_._3071 or 1590_._386_._peg_._3075 or 1590_._386_._peg_._712) and 1590_._386_._peg_._1042

17. D-sorbitol transport via PEP:Pyr PTS
   Phosphoenolpyruvate [cytosol] + Sorbitol [extracellular] <-> Pyruvate [cytosol] + Sorbitol 6-phosphate [cytosol]
   Genes: 1590_._386_._peg_._1042 and 1590_._386_._peg_._3123 and 1590_._386_._peg_._3125

18. D-mannose transport via PEP:Pyr PTS
   Phosphoenolpyruvate [cytosol] + D-Mannose [extracellular] <-> Pyruvate [cytosol] + D-mannose-6-phosphate [cytosol]
   Genes: 1590_._386_._peg_._491 or ((1590_._386_._peg_._489 or 1590_._386_._peg_._494 or 1590_._386_._peg_._495) and (1590_._386_._peg_._489 or 1590_._386_._peg_._494 or 1590_._386_._peg_._495) and 1590_._386_._peg_._1042 and 1590_._386_._peg_._490)

19. D-glucose transport via PEP:Pyr PTS
   D-Glucose [extracellular] + Phosphoenolpyruvate [cytosol] <-> Pyruvate [cytosol] + D-glucose-6-phosphate [cytosol]
   Genes: 1590_._386_._peg_._1042

20. trehalose transport via PEP:Pyr PTS
   Phosphoenolpyruvate [cytosol] + TRHL [extracellular] <-> Pyruvate [cytosol] + Trehalose 6-phosphate [cytosol]
   Genes: (1590_._386_._peg_._239 or 1590_._386_._peg_._240 or 1590_._386_._peg_._2845) and (1590_._386_._peg_._239 or 1590_._386_._peg_._240 or 1590_._386_._peg_._2845) and 1590_._386_._peg_._1042

21. cellobiose transport via PEP:Pyr PTS
   Phosphoenolpyruvate [cytosol] + CELB [extracellular] <-> Pyruvate [cytosol] + cellobiose 6-phoshate [cytosol]
   Genes: ((1590_._386_._peg_._1134 or 1590_._386_._peg_._2387) and (1590_._386_._peg_._1136 or 1590_._386_._peg_._221 or 1590_._386_._peg_._2606 or 1590_._386_._peg_._261 or 1590_._386_._peg_._3066 or 1590_._386_._peg_._380 or 1590_._386_._peg_._383 or 1590_._386_._peg_._941)) or (1590_._386_._peg_._1135 or 1590_._386_._peg_._2388 or 1590_._386_._peg_._2605)

22. Cadmium-translocating P-type ATPase, EC 3.6.3.3, 3.6.3.46, 3.A.3.-.-
   H2O [cytosol] + ATP [cytosol] + Cd2+ [cytosol] -> ADP [cytosol] + Phosphate [cytosol] + H+ [cytosol] + Cd2+ [extracellular]
   Genes: 1590_._386_._peg_._2647 or 1590_._386_._peg_._2921 or 1590_._386_._peg_._2949

23. ATP phosphohydrolase (glycerol-3-phosphate-importing), EC 3.6.3.20, 7.6.2.j
   H2O [cytosol] + ATP [cytosol] + Glycerol-3-phosphate [extracellular] -> ADP [cytosol] + Phosphate [cytosol] + H+ [cytosol] + Glycerol-3-phosphate [cytosol]
   Genes: 1590_._386_._peg_._1082 or 1590_._386_._peg_._1081

24. H2Ot5
   H2O [cytosol] -> H2O [extracellular]

25. Na+/glutamate symport
   L-Glutamate [extracellular] + Na+ [extracellular] <-> L-Glutamate [cytosol] + Na+ [cytosol]
   Genes: 1590_._386_._peg_._2422

26. L-arabinose transport via proton symport
   H+ [extracellular] + L-Arabinose [extracellular] <-> H+ [cytosol] + L-Arabinose [cytosol]
   Genes: 1590_._386_._peg_._3102

27. oligopeptide-transporting ATPase, EC 3.6.3.23, 3.A.1.5.-
   H2O [cytosol] + ATP [cytosol] + Cys-Gly [extracellular] -> ADP [cytosol] + Phosphate [cytosol] + H+ [cytosol] + Cys-Gly [cytosol]
   Genes: 1590_._386_._peg_._1036 or 1590_._386_._peg_._1034 or 1590_._386_._peg_._1035 or (1590_._386_._peg_._1032 or 1590_._386_._peg_._17 or 1590_._386_._peg_._178 or 1590_._386_._peg_._179 or 1590_._386_._peg_._619 or 1590_._386_._peg_._80)

28. D-gluconate transport via proton symport, reversible
   H+ [extracellular] + GLCN [extracellular] <-> H+ [cytosol] + GLCN [cytosol]
   Genes: 1590_._386_._peg_._1022

29. Ammonia transport via diffusion
   NH3 [extracellular] <-> NH3 [cytosol]
   Genes: 1590_._386_._peg_._318

30. iron (II) transport via ABC system
   H2O [cytosol] + ATP [cytosol] + Fe2+ [extracellular] -> ADP [cytosol] + Phosphate [cytosol] + H+ [cytosol] + Fe2+ [cytosol]
   Genes: 1590_._386_._peg_._1194

31. oligopeptide-transporting ATPase, EC 3.6.3.23, 3.A.1.5.-
   H2O [cytosol] + ATP [cytosol] + Gly-Met [extracellular] -> ADP [cytosol] + Phosphate [cytosol] + H+ [cytosol] + Gly-Met [cytosol]
   Genes: 1590_._386_._peg_._1036 or 1590_._386_._peg_._1034 or 1590_._386_._peg_._1035 or (1590_._386_._peg_._1032 or 1590_._386_._peg_._17 or 1590_._386_._peg_._178 or 1590_._386_._peg_._179 or 1590_._386_._peg_._619 or 1590_._386_._peg_._80)

32. phosphate-transporting ATPase, EC 3.6.3.27, 3.A.1.7.-, 7.3.2.1
   H2O [cytosol] + ATP [cytosol] + Phosphate [extracellular] <-> ADP [cytosol] + 2 Phosphate [cytosol] + H+ [cytosol]
   Genes: (1590_._386_._peg_._569 or 1590_._386_._peg_._579) and (1590_._386_._peg_._582 or 1590_._386_._peg_._583) and 1590_._386_._peg_._580 and 1590_._386_._peg_._581

33. nonpolar-amino-acid-transporting ATPase, EC 3.6.3.22
   H2O [cytosol] + ATP [cytosol] + L-Methionine [extracellular] -> ADP [cytosol] + Phosphate [cytosol] + L-Methionine [cytosol] + H+ [cytosol]
   Genes: (1590_._386_._peg_._1420 or 1590_._386_._peg_._2014) and (1590_._386_._peg_._1421 or 1590_._386_._peg_._2013)

34. cytochrome oxidase bo3 (ubiquinol-8: 2.5 protons)
   0.5 O2 [cytosol] + 2.5 H+ [cytosol] + Ubiquinol-8 [cytosol] -> H2O [cytosol] + 2.5 H+ [extracellular] + Ubiquinone-8 [cytosol]
   Genes: 1590_._386_._peg_._917 and 1590_._386_._peg_._918

35. Choline ABC transport
   H2O [cytosol] + ATP [cytosol] + Choline sulfate [extracellular] -> ADP [cytosol] + Phosphate [cytosol] + H+ [cytosol] + Choline sulfate [cytosol]
   Genes: 1590_._386_._peg_._1294

36. zinc transport via ABC system, EC 3.A.1.15.-, 7.2.2.s
   H2O [cytosol] + ATP [cytosol] + Zn2+ [extracellular] -> ADP [cytosol] + Phosphate [cytosol] + Zn2+ [cytosol] + H+ [cytosol]
   Genes: 1590_._386_._peg_._403

37. choline transport via ABC system
   H2O [cytosol] + ATP [cytosol] + Choline [extracellular] -> ADP [cytosol] + Phosphate [cytosol] + H+ [cytosol] + Choline [cytosol]
   Genes: 1590_._386_._peg_._1294

38. oligopeptide-transporting ATPase, EC 3.6.3.23, 3.A.1.5.-
   H2O [cytosol] + ATP [cytosol] + ala-L-asp-L [extracellular] -> ADP [cytosol] + Phosphate [cytosol] + H+ [cytosol] + ala-L-asp-L [cytosol]
   Genes: 1590_._386_._peg_._1036 or 1590_._386_._peg_._1034 or 1590_._386_._peg_._1035 or (1590_._386_._peg_._1032 or 1590_._386_._peg_._17 or 1590_._386_._peg_._178 or 1590_._386_._peg_._179 or 1590_._386_._peg_._619 or 1590_._386_._peg_._80)

39. Gly-Phe ABC transporters, EC 3.A.1.5.-
   H2O [cytosol] + ATP [cytosol] + Gly-Phe [extracellular] -> ADP [cytosol] + Phosphate [cytosol] + H+ [cytosol] + Gly-Phe [cytosol]
   Genes: 1590_._386_._peg_._1036 or 1590_._386_._peg_._1034 or 1590_._386_._peg_._1035 or (1590_._386_._peg_._1032 or 1590_._386_._peg_._17 or 1590_._386_._peg_._178 or 1590_._386_._peg_._179 or 1590_._386_._peg_._619 or 1590_._386_._peg_._80)

40. D-serine transport via proton symport, EC 2.A.3.1.-
   H+ [extracellular] + D-Serine [extracellular] <-> H+ [cytosol] + D-Serine [cytosol]
   Genes: 1590_._386_._peg_._1485 or 1590_._386_._peg_._1912 or 1590_._386_._peg_._2929

41. SERt2, EC 2.A.42.-.-
   L-Serine [extracellular] + H+ [extracellular] <-> L-Serine [cytosol] + H+ [cytosol]
   Genes: (1590_._386_._peg_._1485 or 1590_._386_._peg_._1912 or 1590_._386_._peg_._2929) or 1590_._386_._peg_._419

42. D-xylose transport in via proton symport
   H+ [extracellular] + Xylose [extracellular] <-> H+ [cytosol] + Xylose [cytosol]
   Genes: 1590_._386_._peg_._3102 or (1590_._386_._peg_._302 or 1590_._386_._peg_._796)

43. ferrichrome transport via ABC system
   H2O [cytosol] + ATP [cytosol] + Ferrichrome [extracellular] -> ADP [cytosol] + Phosphate [cytosol] + H+ [cytosol] + Ferrichrome [cytosol]
   Genes: 1590_._386_._peg_._2692

44. D-methionine transport via ABC system, EC 7.4.2.j
   H2O [cytosol] + ATP [cytosol] + D-Methionine [extracellular] -> ADP [cytosol] + Phosphate [cytosol] + H+ [cytosol] + D-Methionine [cytosol]
   Genes: (1590_._386_._peg_._1420 or 1590_._386_._peg_._2014) and (1590_._386_._peg_._1421 or 1590_._386_._peg_._2013)

45. Butyro-betaine ABC transport
   H2O [cytosol] + ATP [cytosol] + Butyro-betaine [extracellular] -> ADP [cytosol] + Phosphate [cytosol] + H+ [cytosol] + Butyro-betaine [cytosol]
   Genes: 1590_._386_._peg_._334 and 1590_._386_._peg_._334 and 1590_._386_._peg_._335

46. Gly-Cys ABC transporters, EC 3.A.1.5.-
   H2O [cytosol] + ATP [cytosol] + Gly-Cys [extracellular] -> ADP [cytosol] + Phosphate [cytosol] + H+ [cytosol] + Gly-Cys [cytosol]
   Genes: 1590_._386_._peg_._1036 or 1590_._386_._peg_._1034 or 1590_._386_._peg_._1035 or (1590_._386_._peg_._1032 or 1590_._386_._peg_._17 or 1590_._386_._peg_._178 or 1590_._386_._peg_._179 or 1590_._386_._peg_._619 or 1590_._386_._peg_._80)

47. Xanthine ion-coupled transport, EC 2.A.40.-.-
   H+ [extracellular] + XAN [extracellular] <-> H+ [cytosol] + XAN [cytosol]
   Genes: 1590_._386_._peg_._2324

48. oligopeptide-transporting ATPase, EC 3.6.3.23, 3.A.1.5.-
   H2O [cytosol] + ATP [cytosol] + Gly-Gln [extracellular] -> ADP [cytosol] + Phosphate [cytosol] + H+ [cytosol] + Gly-Gln [cytosol]
   Genes: 1590_._386_._peg_._1036 or 1590_._386_._peg_._1034 or 1590_._386_._peg_._1035 or (1590_._386_._peg_._1032 or 1590_._386_._peg_._17 or 1590_._386_._peg_._178 or 1590_._386_._peg_._179 or 1590_._386_._peg_._619 or 1590_._386_._peg_._80)

49. allantoin transport in via proton symport
   H+ [extracellular] + Allantoin [extracellular] <-> H+ [cytosol] + Allantoin [cytosol]
   Genes: 1590_._386_._peg_._2957

50. riboflavin transport in via proton symport
   H+ [extracellular] + Riboflavin [extracellular] <-> H+ [cytosol] + Riboflavin [cytosol]
   Genes: 1590_._386_._peg_._1546

51. D-alanine transport via proton symport, EC 2.A.3.1.-
   H+ [extracellular] + D-Alanine [extracellular] <-> H+ [cytosol] + D-Alanine [cytosol]
   Genes: (1590_._386_._peg_._1485 or 1590_._386_._peg_._1912 or 1590_._386_._peg_._2929) or (1590_._386_._peg_._1485 or 1590_._386_._peg_._1912 or 1590_._386_._peg_._2929)

52. D-galactose transport in via proton symport
   H+ [extracellular] + Galactose [extracellular] <-> H+ [cytosol] + Galactose [cytosol]
   Genes: 1590_._386_._peg_._3102

53. cytosine transport in via proton symport
   H+ [extracellular] + Cytosine [extracellular] <-> H+ [cytosol] + Cytosine [cytosol]
   Genes: 1590_._386_._peg_._2957

54. Na+/malate symporter
   L-Malate [extracellular] + Na+ [extracellular] <-> L-Malate [cytosol] + Na+ [cytosol]
   Genes: 1590_._386_._peg_._45 or 1590_._386_._peg_._898

55. a-ketoglutarate/malate translocator, extracellular
   2-Oxoglutarate [cytosol] + L-Malate [extracellular] <-> 2-Oxoglutarate [extracellular] + L-Malate [cytosol]
   Genes: 1590_._386_._peg_._887

56. Transport of a-ketoglutarate, extracellular, EC 2.A.1.6.-
   2-Oxoglutarate [extracellular] + H+ [extracellular] <-> 2-Oxoglutarate [cytosol] + H+ [cytosol]
   Genes: 1590_._386_._peg_._45 or 1590_._386_._peg_._898

57. Maltose permease MAL31, EC 2.A.56.-.-
   H+ [extracellular] + L-Malate [extracellular] <-> H+ [cytosol] + L-Malate [cytosol]
   Genes: 1590_._386_._peg_._45 or 1590_._386_._peg_._898

58. Thiamine transporter
   H+ [extracellular] + Thiamin [extracellular] <-> H+ [cytosol] + Thiamin [cytosol]
   Genes: 1590_._386_._peg_._2957

59. L-lactate reversible transport via proton symport
   H+ [extracellular] + L-Lactate [extracellular] <-> H+ [cytosol] + L-Lactate [cytosol]
   Genes: 1590_._386_._peg_._1488

60. L-lysine reversible transport via proton symport
   L-Lysine [extracellular] + H+ [extracellular] <-> L-Lysine [cytosol] + H+ [cytosol]
   Genes: 1590_._386_._peg_._823

61. Glycine betaine transport via ABC system, EC 3.A.1.12.-
   H2O [cytosol] + ATP [cytosol] + BET [extracellular] -> ADP [cytosol] + Phosphate [cytosol] + H+ [cytosol] + BET [cytosol]
   Genes: (1590_._386_._peg_._334 and 1590_._386_._peg_._334 and 1590_._386_._peg_._335) or 1590_._386_._peg_._335

62. Gly-Try ABC transporters, EC 3.A.1.5.-
   H2O [cytosol] + ATP [cytosol] + Gly-Tyr [extracellular] -> ADP [cytosol] + Phosphate [cytosol] + H+ [cytosol] + Gly-Tyr [cytosol]
   Genes: 1590_._386_._peg_._1036 or 1590_._386_._peg_._1034 or 1590_._386_._peg_._1035 or (1590_._386_._peg_._1032 or 1590_._386_._peg_._17 or 1590_._386_._peg_._178 or 1590_._386_._peg_._179 or 1590_._386_._peg_._619 or 1590_._386_._peg_._80)

63. ATP phosphohydrolase (ferric-ion-transporting), EC 3.6.3.30, 7.2.2.e
   H2O [cytosol] + ATP [cytosol] + fe3 [extracellular] -> ADP [cytosol] + Phosphate [cytosol] + H+ [cytosol] + fe3 [cytosol]

64. Proton sodium antiport
   H+ [cytosol] + Na+ [extracellular] <-> H+ [extracellular] + Na+ [cytosol]
   Genes: (1590_._386_._peg_._2429 or 1590_._386_._peg_._356) or (1590_._386_._peg_._2241 or 1590_._386_._peg_._2297 or 1590_._386_._peg_._648 or 1590_._386_._peg_._728) or (1590_._386_._peg_._2241 or 1590_._386_._peg_._2297 or 1590_._386_._peg_._648 or 1590_._386_._peg_._728)

65. manganese transport in via proton symport, EC 2.A.55.-.-
   Mn2+ [extracellular] + H+ [extracellular] -> Mn2+ [cytosol] + H+ [cytosol]
   Genes: 1590_._386_._peg_._1058 or 1590_._386_._peg_._251 or 1590_._386_._peg_._2588

66. cobalt transport in/out via permease (no H+)
   Co2+ [cytosol] <-> Co2+ [extracellular]
   Genes: 1590_._386_._peg_._1879

67. arsenobetaine transport in via ABC system
   H2O [cytosol] + ATP [cytosol] + ARSENOBETAINE [extracellular] -> ADP [cytosol] + Phosphate [cytosol] + H+ [cytosol] + ARSENOBETAINE [cytosol]
   Genes: 1590_._386_._peg_._334 and 1590_._386_._peg_._334 and 1590_._386_._peg_._335

68. L-methionine S-oxide transport via ABC system
   H2O [cytosol] + ATP [cytosol] + L-Methionine S-oxide [extracellular] -> ADP [cytosol] + Phosphate [cytosol] + H+ [cytosol] + L-Methionine S-oxide [cytosol]
   Genes: (1590_._386_._peg_._1420 or 1590_._386_._peg_._2014) and (1590_._386_._peg_._1421 or 1590_._386_._peg_._2013)

69. Mercury (Hg+2) ABC transporter
   H2O [cytosol] + ATP [cytosol] + Hg2+ [cytosol] -> ADP [cytosol] + Phosphate [cytosol] + H+ [cytosol] + Hg2+ [extracellular]
   Genes: 1590_._386_._peg_._2647 or 1590_._386_._peg_._2921 or 1590_._386_._peg_._2949

70. oligopeptide-transporting ATPase, EC 3.6.3.23, 3.A.1.5.-
   H2O [cytosol] + ATP [cytosol] + Ala-Leu [extracellular] -> ADP [cytosol] + Phosphate [cytosol] + H+ [cytosol] + Ala-Leu [cytosol]
   Genes: 1590_._386_._peg_._1036 or 1590_._386_._peg_._1034 or 1590_._386_._peg_._1035 or (1590_._386_._peg_._1032 or 1590_._386_._peg_._17 or 1590_._386_._peg_._178 or 1590_._386_._peg_._179 or 1590_._386_._peg_._619 or 1590_._386_._peg_._80)

71. oligopeptide-transporting ATPase, EC 3.6.3.23
   H2O [cytosol] + ATP [cytosol] + gly-asp-L [extracellular] -> ADP [cytosol] + Phosphate [cytosol] + H+ [cytosol] + gly-asp-L [cytosol]
   Genes: 1590_._386_._peg_._1036 or 1590_._386_._peg_._1034 or 1590_._386_._peg_._1035 or (1590_._386_._peg_._1032 or 1590_._386_._peg_._17 or 1590_._386_._peg_._178 or 1590_._386_._peg_._179 or 1590_._386_._peg_._619 or 1590_._386_._peg_._80)

72. cytochrome oxidase bd (menaquinol-8: 2 protons)
   0.5 O2 [cytosol] + 2 H+ [cytosol] + Menaquinol 8 [cytosol] -> H2O [cytosol] + 2 H+ [extracellular] + Menaquinone 8 [cytosol]
   Genes: 1590_._386_._peg_._917 or 1590_._386_._peg_._918

73. monosaccharide-transporting ATPase, EC 3.6.3.17
   H2O [cytosol] + ATP [cytosol] + D-Ribose [extracellular] -> ADP [cytosol] + Phosphate [cytosol] + H+ [cytosol] + D-Ribose [cytosol]
   Genes: 1590_._386_._peg_._3129

74. Hypoxanthine ion-coupled transport
   H+ [extracellular] + HYXN [extracellular] <-> H+ [cytosol] + HYXN [cytosol]
   Genes: 1590_._386_._peg_._2326 or 1590_._386_._peg_._681

75. Crotono-betaine ABC transport
   H2O [cytosol] + ATP [cytosol] + crotonobetaine [extracellular] -> ADP [cytosol] + Phosphate [cytosol] + H+ [cytosol] + crotonobetaine [cytosol]
   Genes: 1590_._386_._peg_._334 and 1590_._386_._peg_._334 and 1590_._386_._peg_._335

76. Dipeptide transport via ABC system (gly-pro-L), EC 3.A.1.5.-
   H2O [cytosol] + ATP [cytosol] + gly-pro-L [extracellular] -> ADP [cytosol] + Phosphate [cytosol] + H+ [cytosol] + gly-pro-L [cytosol]
   Genes: 1590_._386_._peg_._1036 or 1590_._386_._peg_._1034 or 1590_._386_._peg_._1035 or (1590_._386_._peg_._1032 or 1590_._386_._peg_._17 or 1590_._386_._peg_._178 or 1590_._386_._peg_._179 or 1590_._386_._peg_._619 or 1590_._386_._peg_._80)

77. Gly-Leu ABC transporters, EC 3.A.1.5.-
   H2O [cytosol] + ATP [cytosol] + Gly-Leu [extracellular] -> ADP [cytosol] + Phosphate [cytosol] + H+ [cytosol] + Gly-Leu [cytosol]
   Genes: 1590_._386_._peg_._1036 or 1590_._386_._peg_._1034 or 1590_._386_._peg_._1035 or (1590_._386_._peg_._1032 or 1590_._386_._peg_._17 or 1590_._386_._peg_._178 or 1590_._386_._peg_._179 or 1590_._386_._peg_._619 or 1590_._386_._peg_._80)

78. Biotin ABC transporter
   H2O [cytosol] + ATP [cytosol] + BIOT [extracellular] -> ADP [cytosol] + Phosphate [cytosol] + H+ [cytosol] + BIOT [cytosol]
   Genes: 1590_._386_._peg_._307

79. ABC-type manganese permease complex, EC 3.6.3.35, 3.A.1.15.-, 7.2.2.c
   H2O [cytosol] + ATP [cytosol] + Mn2+ [extracellular] -> ADP [cytosol] + Phosphate [cytosol] + Mn2+ [cytosol] + H+ [cytosol]
   Genes: 1590_._386_._peg_._893 and 1590_._386_._peg_._894 and 1590_._386_._peg_._895

80. O2 transport via diffusion
   O2 [extracellular] <-> O2 [cytosol]

81. Dipeptide transport via ABC system (gly-glu)
   H2O [cytosol] + ATP [cytosol] + gly-glu-L [extracellular] -> ADP [cytosol] + Phosphate [cytosol] + H+ [cytosol] + gly-glu-L [cytosol]
   Genes: 1590_._386_._peg_._1036 or 1590_._386_._peg_._1034 or 1590_._386_._peg_._1035 or (1590_._386_._peg_._1032 or 1590_._386_._peg_._17 or 1590_._386_._peg_._178 or 1590_._386_._peg_._179 or 1590_._386_._peg_._619 or 1590_._386_._peg_._80)

82. oligopeptide-transporting ATPase, EC 3.6.3.23, 3.A.1.5.-
   H2O [cytosol] + ATP [cytosol] + Ala-Gln [extracellular] -> ADP [cytosol] + Phosphate [cytosol] + H+ [cytosol] + Ala-Gln [cytosol]
   Genes: 1590_._386_._peg_._1036 or 1590_._386_._peg_._1034 or 1590_._386_._peg_._1035 or (1590_._386_._peg_._1032 or 1590_._386_._peg_._17 or 1590_._386_._peg_._178 or 1590_._386_._peg_._179 or 1590_._386_._peg_._619 or 1590_._386_._peg_._80)

83. Uracil permease, EC 2.A.40.-.-
   H+ [extracellular] + Uracil [extracellular] <-> H+ [cytosol] + Uracil [cytosol]
   Genes: 1590_._386_._peg_._2957 or 1590_._386_._peg_._2031

84. ATP phosphohydrolase (polar-amino-acid-importing), EC 3.6.3.21, 7.4.2.1
   H2O [cytosol] + ATP [cytosol] + L-Glutamine [extracellular] -> ADP [cytosol] + Phosphate [cytosol] + L-Glutamine [cytosol] + H+ [cytosol]
   Genes: 1590_._386_._peg_._706

85. Dipeptide transport via ABC system (met-ala), EC 3.A.1.5.-
   H2O [cytosol] + ATP [cytosol] + met-L-ala-L [extracellular] -> ADP [cytosol] + Phosphate [cytosol] + H+ [cytosol] + met-L-ala-L [cytosol]
   Genes: 1590_._386_._peg_._1036 or 1590_._386_._peg_._1034 or 1590_._386_._peg_._1035 or (1590_._386_._peg_._1032 or 1590_._386_._peg_._17 or 1590_._386_._peg_._178 or 1590_._386_._peg_._179 or 1590_._386_._peg_._619 or 1590_._386_._peg_._80)

86. Dipeptide transport via ABC system (gly-asn), EC 3.A.1.5.-
   H2O [cytosol] + ATP [cytosol] + gly-asn-L [extracellular] -> ADP [cytosol] + Phosphate [cytosol] + H+ [cytosol] + gly-asn-L [cytosol]
   Genes: 1590_._386_._peg_._1036 or 1590_._386_._peg_._1034 or 1590_._386_._peg_._1035 or (1590_._386_._peg_._1032 or 1590_._386_._peg_._17 or 1590_._386_._peg_._178 or 1590_._386_._peg_._179 or 1590_._386_._peg_._619 or 1590_._386_._peg_._80)

87. Potassium uptake, EC 1.A.1.-.-
   K+ [extracellular] <-> K+ [cytosol]
   Genes: 1590_._386_._peg_._1930

88. oligopeptide-transporting ATPase, EC 3.6.3.23, 3.A.1.5.-
   H2O [cytosol] + ATP [cytosol] + Ala-His [extracellular] -> ADP [cytosol] + Phosphate [cytosol] + H+ [cytosol] + Ala-His [cytosol]
   Genes: 1590_._386_._peg_._1036 or 1590_._386_._peg_._1034 or 1590_._386_._peg_._1035 or (1590_._386_._peg_._1032 or 1590_._386_._peg_._17 or 1590_._386_._peg_._178 or 1590_._386_._peg_._179 or 1590_._386_._peg_._619 or 1590_._386_._peg_._80)

89. thiamine transport via ABC system, EC 7.6.2.p
   H2O [cytosol] + ATP [cytosol] + Thiamin [extracellular] -> ADP [cytosol] + Phosphate [cytosol] + H+ [cytosol] + Thiamin [cytosol]
   Genes: 1590_._386_._peg_._195 and 1590_._386_._peg_._196

90. CO2 transporter via diffusion
   CO2 [extracellular] <-> CO2 [cytosol]

91. calcium transport in/out via proton antiporter, EC 2.A.19.-.-
   Ca2+ [extracellular] + H+ [cytosol] -> Ca2+ [cytosol] + H+ [extracellular]

92. Heme transport via ABC system
   H2O [cytosol] + ATP [cytosol] + Heme [extracellular] -> ADP [cytosol] + Phosphate [cytosol] + Heme [cytosol] + H+ [cytosol]

93. Menaquinone transport
   Menaquinone 7 [extracellular] -> Menaquinone 7 [cytosol]

94. spermidine transport via ABC system, EC 3.6.3.31
   H2O [cytosol] + ATP [cytosol] + Spermidine [extracellular] -> ADP [cytosol] + Phosphate [cytosol] + H+ [cytosol] + Spermidine [cytosol]

95. chlorideion transport out via diffusion
   Cl- [extracellular] -> Cl- [cytosol]

96. nonpolar-amino-acid-transporting ATPase, EC 3.6.3.22
   H2O [cytosol] + ATP [cytosol] + L-Valine [extracellular] -> ADP [cytosol] + Phosphate [cytosol] + H+ [cytosol] + L-Valine [cytosol]

97. folate transport via proton simport
   H+ [extracellular] + Folate [extracellular] -> H+ [cytosol] + Folate [cytosol]

98. NMN permease
   Nicotinamide ribonucleotide [extracellular] -> Nicotinamide ribonucleotide [cytosol]

99. sulfate transport in via proton symport, EC 2.A.53.-.-
   Sulfate [extracellular] + H+ [extracellular] -> Sulfate [cytosol] + H+ [cytosol]

100. Pantothenate sodium symporter
   PAN [extracellular] + Na+ [extracellular] -> PAN [cytosol] + Na+ [cytosol]

101. nonpolar-amino-acid-transporting ATPase, EC 3.6.3.22
   H2O [cytosol] + ATP [cytosol] + L-Isoleucine [extracellular] -> ADP [cytosol] + Phosphate [cytosol] + H+ [cytosol] + L-Isoleucine [cytosol]

102. Octadecanoate transport via proton symport
   H+ [extracellular] + ocdca [extracellular] -> H+ [cytosol] + ocdca [cytosol]

103. ATP-dependent permease AUS1
   Lanosterol [extracellular] -> Lanosterol [cytosol]

104. Copper transport via ABC system
   H2O [cytosol] + ATP [cytosol] + Cu2+ [extracellular] -> ADP [cytosol] + Phosphate [cytosol] + Cu2+ [cytosol] + H+ [cytosol]
   Genes: 1590_._386_._peg_._2647 or 1590_._386_._peg_._2921 or 1590_._386_._peg_._2949

105. Copper-transporting ATPase, EC 3.6.3.-, 3.6.3.4, 3.A.3.-.-
   H2O [cytosol] + ATP [cytosol] + Cu2+ [cytosol] -> ADP [cytosol] + Phosphate [cytosol] + Cu2+ [extracellular] + H+ [cytosol]
   Genes: 1590_._386_._peg_._2647 or 1590_._386_._peg_._2921 or 1590_._386_._peg_._2949

106. Mg2+-importing ATPase, EC 3.6.3.2, 7.2.2.m
   H2O [cytosol] + ATP [cytosol] + Mg [extracellular] -> ADP [cytosol] + Phosphate [cytosol] + H+ [cytosol] + Mg [cytosol]

107. magnesium transport in/out via permease (no H+), EC 1.A.35.-.-
   Mg [cytosol] <-> Mg [extracellular]
   Genes: 1590_._386_._peg_._1879

Subsystem: Transport